Cardiolipin Biosynthesis CL(12:0/i-12:0/i-17:0/22:0) (SMP0267439)

Organism: Mus musculus
Category: Metabolite Pathway / Metabolic

Description:
Cardiolipin (CL) is an important component of the inner mitochondrial membrane where it constitutes about 20% of the total lipid composition. It is essential for the optimal function of numerous enzymes that are involved in mitochondrial energy metabolism (Wikipedia). Cardiolipin biosynthesis occurs mainly in the mitochondria, but there also exists an alternative synthesis route for CDP-diacylglycerol that takes place in the endoplasmic reticulum. This second route may supplement this pathway. All membrane-localized enzymes are coloured dark green in the image. First, dihydroxyacetone phosphate (or glycerone phosphate) from glycolysis is used by the cytosolic enzyme glycerol-3-phosphate dehydrogenase [NAD(+)] to synthesize sn-glycerol 3-phosphate. Second, the mitochondrial outer membrane enzyme glycerol-3-phosphate acyltransferase esterifies an acyl-group to the sn-1 position of sn-glycerol 3-phosphate to form 1-acyl-sn-glycerol 3-phosphate (lysophosphatidic acid or LPA). Third, the enzyme 1-acyl-sn-glycerol-3-phosphate acyltransferase converts LPA into phosphatidic acid (PA or 1,2-diacyl-sn-glycerol 3-phosphate) by esterifying an acyl-group to the sn-2 position of the glycerol backbone. PA is then transferred to the inner mitochondrial membrane to continue cardiolipin synthesis. Fourth, magnesium-dependent phosphatidate cytidylyltransferase catalyzes the conversion of PA into CDP-diacylglycerol. Fifth, CDP-diacylglycerol--glycerol-3-phosphate 3-phosphatidyltransferase synthesizes phosphatidylglycerophosphate (PGP). Sixth, phosphatidylglycerophosphatase and protein-tyrosine phosphatase dephosphorylates PGP to form phosphatidylglycerol (PG). Last, cardiolipin synthase catalyzes the synthesis of cardiolipin by transferring a phosphatidyl group from a second CDP-diacylglycerol to PG. It requires a divalent metal cation cofactor.

References:
PMID 3027100, PMID 3755721, PMID 3015943, PMID 1721057, PMID 16682971, PMID 16141072